Fatty acid biosynthesis in Homo sapiens
Subsystem of blankName (saracardoso/Metabolic_Models), a genome-scale metabolic model of Homo sapiens. It holds 62 reactions and 22 genes.

reaction | equation | compartment | EC | gene rule | PMID
MAR00709 | H2O + palmitoyl-CoA -> CoA + H+ + palmitate | peroxisome | 3.1.2.2, 3.1.2.22 | ACOT7 or ACOT2 or PPT1 or BAAT or ACOT4 or ACOT1 or ACOT6 or PPT2 or EGFL8 | 10092594, 6151837 Closed in the default model.
MAR02172 | dodecanoyl-[ACP] + H2O -> [ACP] + H+ + lauric acid | cytosol | 3.1.2.14, 3.1.2.21 | OLAH or FASN | - Closed in the default model.
MAR02150 | [ACP] + acetyl-CoA -> acetyl-[ACP] + CoA | cytosol | 2.3.1.85 | FASN | 11750882, 4452359, 6137188, 7567999, 7834997, 8962082
MAR02151 | [ACP] + malonyl-CoA -> CoA + malonyl-[ACP] | cytosol | 2.3.1.85, 2.3.1.39 | MCAT or FASN | 11750882, 12882974, 4452359, 6137188, 7567999, 7834997, 8962082
MAR02322: 3-Oxoacyl-Acp Synthase, Mitochondrial Polyunsaturated Fatty Acid Biosynthesis | H+ + hexadecanoyl-[ACP] + malonyl-[ACP] -> [ACP] + CO2 + 3-Oxostearoyl-ACP | cytosol | 2.3.1.85 | OXSM | 11750882, 4452359, 6137188, 7567999, 7834997, 8962082
MAR02323: Fatty Acid Synthase Polyunsaturated Fatty Acid Biosynthesis | H+ + NADPH + 3-Oxostearoyl-ACP -> NADP+ + 3-Hydroxystearoyl-ACP | cytosol | 2.3.1.85 | FASN | 11750882, 4452359, 6137188, 7567999, 7834997, 8962082
MAR02325: Fatty Acid Synthase Polyunsaturated Fatty Acid Biosynthesis | 3-Hydroxystearoyl-ACP -> H2O + (2E)-Octadecenoyl-ACP | cytosol | 2.3.1.85 | FASN | 7567999
MAR02327: Fatty Acid Synthase Polyunsaturated Fatty Acid Biosynthesis | H+ + NADPH + (2E)-Octadecenoyl-ACP -> NADP+ + Stearoyl-ACP | cytosol | 2.3.1.85 | FASN | 7567999
MAR02329: Oleoyl-Acp Hydrolase | H2O + Stearoyl-ACP -> [ACP] + H+ + stearate | cytosol | 2.3.1.85 | OLAH | 7567999
MAR02177 | H2O + tetradecanoyl-[ACP] -> [ACP] + H+ + myristic acid | cytosol | 3.1.2.14, 2.3.1.85 | OLAH or FASN | - Closed in the default model.
MAR02182 | H2O + hexadecanoyl-[ACP] -> [ACP] + H+ + palmitate | cytosol | 3.1.2.14, 2.3.1.85 | OLAH or FASN | 7567999 Closed in the default model.
MAR11305: Fas180 | 3 H+ + malonyl-CoA + 2 NADPH + palmitate -> CO2 + CoA + H2O + 2 NADP+ + stearate | cytosol | 2.7.1.91 | - | 22041191 Closed in the default model.
MAR02248 | H2O + tridecanoyl-[ACP] -> [ACP] + H+ + tridecylic acid | cytosol | 3.1.2.14, 2.3.1.85 | OLAH or FASN | - Closed in the default model.
MAR02253 | H2O + pentadecanoyl-[ACP] -> [ACP] + H+ + pentadecylic acid | cytosol | 3.1.2.14, 2.3.1.85 | OLAH or FASN | - Closed in the default model.
MAR02258 | H2O + heptadecanoyl-[ACP] -> [ACP] + H+ + margaric acid | cytosol | 3.1.2.14, 2.3.1.85 | OLAH or FASN | -
MAR00145: Fatty Acyl Coenzyme A Desaturase (N-C18:2CoA -> N-C18:3CoA) | H+ + linolenoyl-CoA + NADH + O2 -> (6Z,9Z,12Z,15Z)-octadecatetraenoyl-CoA + 2 H2O + NAD+ | cytosol | 1.14.19.1 | FADS2 | - Closed in the default model.
MAR00745: Fatty-Acyl Coenzyme A Elongation (N-C20:4CoA) | (6Z,9Z,12Z,15Z)-octadecatetraenoyl-CoA + 5 H+ + malonyl-CoA + 4 NADPH + O2 -> (8Z,11Z,14Z,17Z)-eicosatetraenoyl-CoA + CO2 + CoA + 3 H2O + 4 NADP+ | cytosol | 2.3.1.86 | ELOVL5 or ELOVL4 or ELOVL6 or ELOVL2 | 11138005, 15189125 Closed in the default model.
MAR00186: Fatty Acyl Coenzyme A Desaturase (N-C20:4CoA -> N-C20:5CoA) | (8Z,11Z,14Z,17Z)-eicosatetraenoyl-CoA + H+ + NADH + O2 -> (5Z,8Z,11Z,14Z,17Z)-eicosapentaenoyl-CoA + 2 H2O + NAD+ | cytosol | 1.14.19.1 | FADS1 | - Closed in the default model.
MAR00749: Fatty-Acyl Coenzyme A Elongation (N-C20:5CoA) | (5Z,8Z,11Z,14Z,17Z)-eicosapentaenoyl-CoA + 5 H+ + malonyl-CoA + 4 NADPH + O2 -> (7Z,10Z,13Z,16Z,19Z)-docosapentaenoyl-CoA + CO2 + CoA + 3 H2O + 4 NADP+ | cytosol | 2.3.1.86 | ELOVL5 or ELOVL4 or ELOVL6 or ELOVL2 | 11138005, 15189125 Closed in the default model.
MAR00152: Fatty Acyl Coenzyme A Desaturase (N-C18:2CoA -> N-C18:3CoA) | H+ + linoleoyl-CoA + NADH + O2 -> gamma-linolenoyl-CoA + 2 H2O + NAD+ | cytosol | 1.14.99.25 | FADS2 or FADS1 | - Closed in the default model.
MAR00743: Fatty-Acyl Coenzyme A Elongation (N-C18:3CoA) | gamma-linolenoyl-CoA + 5 H+ + malonyl-CoA + 4 NADPH + O2 -> CO2 + CoA + dihomo-gamma-linolenoyl-CoA + 3 H2O + 4 NADP+ | cytosol | 2.3.1.86 | ELOVL5 or ELOVL4 or ELOVL6 or ELOVL2 | 11138005, 15189125 Closed in the default model.
MAR00181: Fatty Acyl Coenzyme A Desaturase (N-C20:3CoA -> N-C20:4CoA) | dihomo-gamma-linolenoyl-CoA + H+ + NADH + O2 -> arachidonyl-CoA + 2 H2O + NAD+ | cytosol | 1.14.19.1 | FADS1 | - Closed in the default model.
MAR00747: Fatty-Acyl Coenzyme A Elongation (N-C20:4CoA) | arachidonyl-CoA + 5 H+ + malonyl-CoA + 4 NADPH + O2 -> (7Z,10Z,13Z,16Z)-docosatetraenoyl-CoA + CO2 + CoA + 3 H2O + 4 NADP+ | cytosol | 2.3.1.86 | ELOVL5 or ELOVL4 or ELOVL6 or ELOVL2 | 11138005, 15189125 Closed in the default model.
MAR00205: Fatty Acyl Coenzyme A Desaturase (N-C22:4CoA -> N-C22:5CoA) | H+ + NADH + O2 + (7Z,10Z,13Z,16Z)-docosatetraenoyl-CoA -> (4Z,7Z,10Z,13Z,16Z)-docosapentaenoyl-CoA + 2 H2O + NAD+ | peroxisome | 1.14.19.1 | - | -
MAR00218: Fatty Acyl Coenzyme A Desaturase (N-C22:5CoA -> N-C22:6CoA) | H+ + NADH + O2 + (7Z,10Z,13Z,16Z,19Z)-docosapentaenoyl-CoA -> (4Z,7Z,10Z,13Z,16Z,19Z)-docosahexaenoyl-CoA + 2 H2O + NAD+ | peroxisome | 1.14.19.1 | - | -
MAR01036: Fatty Acyl Coenzyme A Synthase (N-C8:0CoA), Lumped Reaction | acetyl-CoA + 9 H+ + 3 malonyl-CoA + 6 NADPH -> 3 CO2 + 3 CoA + 3 H2O + 6 NADP+ + octanoyl-CoA | cytosol | 2.3.1.86 | FASN | 11756679, 15507492, 2669958
MAR01012: Fatty Acyl Coenzyme A Synthase (N-C10:0CoA) | 3 H+ + malonyl-CoA + 2 NADPH + octanoyl-CoA -> CO2 + CoA + decanoyl-CoA + H2O + 2 NADP+ | cytosol | 2.3.1.86 | - | 11756679, 15507492, 2669958 Closed in the default model.
MAR01019: Fatty-Acyl Coenzyme A Synthase (N-C12:0CoA) | decanoyl-CoA + 3 H+ + malonyl-CoA + 2 NADPH -> CO2 + CoA + H2O + lauroyl-CoA + 2 NADP+ | cytosol | 2.3.1.86 | - | 11756679, 15507492 Closed in the default model.
MAR01024: Fatty-Acyl Coenzyme A Synthase (N-C14:0CoA) | 3 H+ + lauroyl-CoA + malonyl-CoA + 2 NADPH -> CO2 + CoA + H2O + myristoyl-CoA + 2 NADP+ | cytosol | 2.3.1.86 | - | 11756679, 15507492, 2669958 Closed in the default model.
MAR01031: Fatty-Acyl Coenzyme A Synthase (N-C16:0CoA) | 3 H+ + malonyl-CoA + myristoyl-CoA + 2 NADPH -> CO2 + CoA + H2O + 2 NADP+ + palmitoyl-CoA | cytosol | 2.3.1.86 | - | 11756679, 15507492, 2669958 Closed in the default model.
MAR00144: Palmitoyl Coenzyme A Desaturase (N-C16:0CoA -> N-C16:1CoA) | H+ + NADH + O2 + palmitoyl-CoA -> 2 H2O + NAD+ + palmitoleoyl-CoA | cytosol | 1.14.19.1 | SCD | 14967823
MAR03618: RE3241C | H+ + malonyl-CoA + palmitoleoyl-CoA -> CO2 + CoA + 3-Oxo-Cis-9-Octadecenoyl Coenzyme A | cytosol | 2.3.1.16 | ELOVL5 or ELOVL4 or ELOVL6 or ELOVL2 | 10970790 Closed in the default model.
MAR03620: RE3242C | H+ + NADPH + 3-Oxo-Cis-9-Octadecenoyl Coenzyme A -> NADP+ + 3(S)-Hydroxy-Cis-9-Octadecenoyl Coenzyme A | cytosol | 2.3.1.16 | - | 10970790 Closed in the default model.
MAR03623: RE3243C | 3(S)-Hydroxy-Cis-9-Octadecenoyl Coenzyme A -> H2O + Trans,Cis-2,9-Octadecadienoyl Coenzyme A | cytosol | 4.2.1.17 | - | 10970790, 11567032, 2114179 Closed in the default model.
MAR03745: RE3244C | H+ + NADPH + Trans,Cis-2,9-Octadecadienoyl Coenzyme A -> NADP+ + oleoyl-CoA | cytosol | 5.1.99.4 | - | 10970790 Closed in the default model.
MAR00149: Fatty Acyl Coenzyme A Desaturase (N-C18:1CoA -> N-C18:2CoA) | H+ + NADH + O2 + oleoyl-CoA -> (6Z,9Z)-octadecadienoyl-CoA + 2 H2O + NAD+ | cytosol | 1.14.99.25 | FADS2 | - Closed in the default model.
MAR01032: Fatty-Acyl Coenzyme A Synthase (N-C18:0CoA) | 3 H+ + malonyl-CoA + 2 NADPH + palmitoyl-CoA -> CO2 + CoA + H2O + 2 NADP+ + stearoyl-CoA | cytosol | 2.3.1.86 | - | 11756679, 15507492, 2669958 Closed in the default model.
MAR00146: Stearoyl Coenzyme A Desaturase (N-C18:0CoA -> N-C18:1CoA) | H+ + NADH + O2 + stearoyl-CoA -> 2 H2O + NAD+ + oleoyl-CoA | cytosol | 1.14.19.1 | SCD | 14967823
MAR00147: Stearoyl Coenzyme A Desaturase (N-C18:0CoA -> N-C18:1CoA) | H+ + NADH + O2 + stearoyl-CoA -> 2 H2O + NAD+ + 11-Octadecenoyl Coenzyme A | cytosol | 1.14.19.1 | SCD | 14967823
MAR00150: Fatty Acyl Coenzyme A Desaturase (N-C18:1CoA -> N-C18:2CoA) | H+ + NADH + O2 + 11-Octadecenoyl Coenzyme A -> (6Z,9Z)-octadecadienoyl-CoA + 2 H2O + NAD+ | cytosol | 1.14.19.1 | FADS2 | - Closed in the default model.
MAR00148: Stearoyl Coenzyme A Desaturase (N-C18:0CoA -> N-C18:1CoA) | H+ + NADH + O2 + stearoyl-CoA -> (2E)-octadecenoyl-CoA + 2 H2O + NAD+ | cytosol | 1.14.19.1 | SCD | 14967823
MAR00151: Fatty Acyl Coenzyme A Desaturase (N-C18:1CoA -> N-C18:2CoA) | (2E)-octadecenoyl-CoA + H+ + NADH + O2 -> (6Z,9Z)-octadecadienoyl-CoA + 2 H2O + NAD+ | cytosol | 1.14.99.25 | FADS2 | - Closed in the default model.
MAR09938: Desaturation of Myristic Acid to 9-Tetradecenoic Acid | H+ + myristoyl-CoA + NADH + O2 -> 2 H2O + NAD+ + Tetradecenoyl Coenzyme A (N-C14:1) | cytosol | 1.14.19.1 | FADS2 | - Closed in the default model.
MAR01471: B-Ketoacyl Synthetase (Palmitate, N-C16:0) | acetyl-CoA + 20 H+ + 7 malonyl-CoA + 14 NADPH -> 7 CO2 + 8 CoA + 6 H2O + 14 NADP+ + palmitate | cytosol | 2.3.1.85 | - | 11756679, 15507492, 2669958 Closed in the default model.
MAR02185: (3R)-3-Hydroxytetradecanoyl-[Acyl-Carrier-Protein]:NADP+ Oxidoreductase Fatty Acid Biosynthesis | HMA + NADP+ -> 3-oxotetradecanoyl-[ACP] + H+ + NADPH | cytosol | 2.3.1.85 | FASN | 11750882, 4452359, 6137188, 7567999, 7834997, 8962082
MAR02494: RE0569E | H+ + malonyl-CoA + eicosanoyl-CoA -> CO2 + CoA + 3-oxodocosanoyl-CoA | extracellular | - | LOXL2 | 10479480 Closed in the default model.
MAR03619: RE3241R | H+ + malonyl-CoA + palmitoleoyl-CoA -> CO2 + CoA + 3-Oxo-Cis-9-Octadecenoyl Coenzyme A | endoplasmic reticulum | 2.3.1.16 | ELOVL5 or ELOVL1 or ELOVL6 or ELOVL2 | 10970790
MAR03621: RE3242R | H+ + NADPH + 3-Oxo-Cis-9-Octadecenoyl Coenzyme A <-> NADP+ + 3(S)-Hydroxy-Cis-9-Octadecenoyl Coenzyme A | endoplasmic reticulum | 4.2.1.17 | ELOVL1 | 10970790
MAR03624: RE3243R | 3(S)-Hydroxy-Cis-9-Octadecenoyl Coenzyme A <-> H2O + Trans,Cis-2,9-Octadecadienoyl Coenzyme A | endoplasmic reticulum | 4.2.1.17 | ELOVL1 | 10970790, 11567032, 2114179
MAR03749: RE3244R | H+ + NADPH + Trans,Cis-2,9-Octadecadienoyl Coenzyme A <-> NADP+ + oleoyl-CoA | endoplasmic reticulum | - | ELOVL1 | 10970790
MAR03604: RE3224R | H+ + malonyl-CoA + oleoyl-CoA -> CO2 + CoA + 3-oxo-11-cis-eicosenoyl-CoA | endoplasmic reticulum | - | ELOVL5 or ELOVL1 or ELOVL6 or ELOVL2 | 10970790
MAR03607: RE3227R | H+ + NADPH + 3-oxo-11-cis-eicosenoyl-CoA <-> NADP+ + 3(S)-hydroxy-11-cis-eicosenoyl-CoA | endoplasmic reticulum | - | ELOVL1 | 10970790
MAR03608: RE3228R | 3(S)-hydroxy-11-cis-eicosenoyl-CoA <-> H2O + trans,cis-2,11-eicosadienoyl-CoA | endoplasmic reticulum | - | ELOVL1 | 10970790
MAR03609: RE3229R | H+ + NADPH + trans,cis-2,11-eicosadienoyl-CoA <-> (11Z)-eicosenoyl-CoA + NADP+ | endoplasmic reticulum | - | ELOVL1 | 10970790
MAR03605: RE3225R | (11Z)-eicosenoyl-CoA + H+ + malonyl-CoA -> CO2 + CoA + 3-oxo-13cis-docosenoyl-CoA | endoplasmic reticulum | - | ELOVL5 or ELOVL1 or ELOVL6 or ELOVL2 | 10970790
MAR03610: RE3230R | H+ + NADPH + 3-oxo-13cis-docosenoyl-CoA <-> NADP+ + 3(S)-hydroxy-13-cis-docosenoyl-CoA | endoplasmic reticulum | - | ELOVL1 | 10970790
MAR03611: RE3231R | 3(S)-hydroxy-13-cis-docosenoyl-CoA <-> H2O + trans,cis-2,13-docosadienoyl-CoA | endoplasmic reticulum | - | ELOVL1 | 10970790
MAR03612: RE3232R | H+ + NADPH + trans,cis-2,13-docosadienoyl-CoA <-> (13Z)-docosenoyl-CoA + NADP+ | endoplasmic reticulum | - | ELOVL1 | 10970790
MAR03606: RE3226R | (13Z)-docosenoyl-CoA + H+ + malonyl-CoA -> CO2 + CoA + 3-oxo-cis-15-tetracosaenoyl-CoA | endoplasmic reticulum | - | ELOVL5 or ELOVL1 or ELOVL6 or ELOVL2 | 10970790
MAR03615: RE3234R | H+ + NADPH + 3-oxo-cis-15-tetracosaenoyl-CoA <-> NADP+ + 3(S)-hydroxy-cis-15-tetracosaenoyl-CoA | endoplasmic reticulum | 1.1.1.35 | ELOVL1 | 10970790
MAR03616: RE3235R | 3(S)-hydroxy-cis-15-tetracosaenoyl-CoA <-> H2O + trans,cis-2,15-tetracosadienoyl-CoA | endoplasmic reticulum | 1.1.1.35 | ELOVL1 | 10970790
MAR03617: RE3236R | H+ + NADPH + trans,cis-2,15-tetracosadienoyl-CoA <-> (15Z)-tetracosenoyl-CoA + NADP+ | endoplasmic reticulum | - | ELOVL1 | 10970790

Genes: ACOT7, ACOT2, PPT1, BAAT, ACOT4, ACOT1, ACOT6, PPT2, EGFL8, FASN, MCAT, OLAH, SCD, FADS2, FADS1, ELOVL5, ELOVL4, ELOVL6, ELOVL2, OXSM, LOXL2, ELOVL1